AGORA2 Staphylococcus aureus M1244: Butanoate metabolism
Organism: Staphylococcus aureus M1244
5 reactions and 5 genes.

reaction | equation | compartment | EC | gene rule | PMID
ACLDC: acetolactate decarboxylase | (S)-2-Acetolactate + H+ -> (R)-Acetoin + CO2 | cytosol | 4.1.1.5 | WWE_RS09100 or WWE_RS07190 | -
ACTNDH: acetoin dehydrogenase complex | (R)-Acetoin + CoA + NAD+ <-> Acetaldehyde + Acetyl-CoA + H+ + NADH | cytosol | 2.3.1.190 | - | -
BTDD_RR: R R butanediol dehydrogenase | R R 2 3 Butanediol + NAD+ <-> (R)-Acetoin + H+ + NADH | cytosol | 1.1.1.4 | WWE_RS04545 | -
ACOAD1: acyl-CoA dehydrogenase (butanoyl-CoA) | crotonoyl-CoA(4-) + H+ + NADH <-> Butanoyl-CoA + NAD+ | cytosol | 1.3.8.1 | WWE_RS07555 or WWE_RS04785 | -
ACOAD2: acyl-CoA dehydrogenase (hexanoyl-CoA) | H+ + trans-Hex-2-enoyl-CoA + NADH <-> Hexanoyl-CoA (n-C6:0CoA) + NAD+ | cytosol | 1.3.8.1 | WWE_RS04785 or WWE_RS07555 | -